Polyamine Metabolism in Clostridium acetobutylicum ATCC 824
Subsystem of Clostridium acetobutylicum ATCC 824 SEED model (ModelSEED/ProjectNotebooks), a genome-scale metabolic model of Clostridium acetobutylicum ATCC 824. It holds 5 reactions and 5 genes.

1. L-Ornithine carboxy-lyase (rxn00470), EC 4.1.1.17
   Ornithine + H+ → CO2 + Putrescine  (cytosol)
   Genes: peg.2483

2. S-Adenosylmethioninamine:putrescine 3-aminopropyltransferase (rxn01406), EC 2.5.1.16
   Putrescine + S-Adenosylmethioninamine ⇌ H+ + 5-Methylthioadenosine + Spermidine  (cytosol)
   Genes: peg.2739

3. Methylthioadenosine methylthioribohydrolase (rxn01021), EC 3.2.2.9
   H2O + 5-Methylthioadenosine ⇌ Adenine + 5-Methylthio-D-ribose  (cytosol)
   Genes: peg.2264

4. L-Arginine carboxy-lyase (rxn00405), EC 4.1.1.19
   L-Arginine + H+ → CO2 + Agmatine  (cytosol)
   Genes: peg.2483 or peg.467

5. S-Adenosyl-L-methionine carboxy-lyase (rxn00127), EC 4.1.1.50
   S-Adenosyl-L-methionine + H+ → CO2 + S-Adenosylmethioninamine  (cytosol)
   Genes: peg.2738

Genes: peg.2483, peg.467, peg.2739, peg.2264, peg.2738